AGORA2 Campylobacter jejuni subsp jejuni LMG 23211: Others
Organism: Campylobacter jejuni subsp jejuni LMG 23211
4 reactions and 5 genes.

1. NADPH protein-disulfide oxidoreductase
   NADP+ + Protein dithiol <=> H+ + NADPH + Protein disulfide  (cytosol)
   Genes: CJE96_RS07540
   MetaNetX MNXR7442

2. Tricarballylate oxidase
   Ubiquinone-8 + Tricarballylate => cis-Aconitate + Ubiquinol-8  (cytosol)
   Genes: unknown gene and CJE96_RS01930
   MetaNetX MNXR80843

3. triphosphoribosyl-dephospho-CoA synthase
   ATP + Dephospho-CoA + H+ <=> Adenine + 2-(5-triphosphoribosyl)-3-dephospho-CoA  (cytosol)
   Genes: WP_002831283.1 or CJE96_RS03860

4. Peptide-methionine thioredoxin-disulfide S-oxidoreductase
   H2O + Peptide-L-methionine + Oxidized thioredoxin <=> Peptide-L-methionine (R)-S-oxide + Reduced thioredoxin  (cytosol)
   Genes: CJE96_RS04805
   MetaNetX MNXR85179

Genes: CJE96_RS07540, CJE96_RS01930, WP_002831283.1, CJE96_RS03860, CJE96_RS04805